Path2Models BMID000000141751: Reactions with no subsystem (part 3 of 4)
Organism: Propionibacterium acnes (strain SK137)
584 reactions and 333 genes.

275. MNXR9218_i, EC 2.1.1.195
   2 H(+) + S-adenosyl-L-homocysteine + cobalt-precorrin-6A <=> S-adenosyl-L-methionine + cobalt-precorrin-5B  (intracellular)

276. MNXR9226_i, EC 3.7.1.12
   H2O + cobalt-precorrin-5A <=> H(+) + cobalt-precorrin-5B + acetaldehyde  (intracellular)
   Genes: MetaCyc_GHRZ_452_MONOMER

277. MNXR1047_i, EC 1.11.1.6
   2 H2O + acetaldehyde <=> hydrogen peroxide + ethanol  (intracellular)
   Genes: MetaCyc_GHRZ_100_MONOMER

278. MNXR37815_i, EC 2.1.1.151
   H(+) + S-adenosyl-L-homocysteine + cobalt-precorrin-3 <=> S-adenosyl-L-methionine + cobalt-precorrin-2  (intracellular)
   Genes: MetaCyc_GHRZ_451_MONOMER

279. MNXR63613_i, EC 4.99.1.3
   4 H(+) + cobalt-precorrin-2 <=> precorrin-2(7-) + Co(2+)  (intracellular)
   Genes: MetaCyc_GHRZ_453_MONOMER

280. MNXR6043_i, EC 2.1.1.107
   S-adenosyl-L-homocysteine + precorrin-2(7-) <=> S-adenosyl-L-methionine + precorrin-1(8-)  (intracellular)
   Genes: MetaCyc_GHRZ_469_MONOMER

281. S-adenosyl-L-methionine:uroporphyrinogen-III C-methyltransferase, EC 2.1.1.107
   H(+) + S-adenosyl-L-homocysteine + precorrin-1(8-) <=> S-adenosyl-L-methionine + uroporphyrinogen III(8-)  (intracellular)
   Genes: MetaCyc_GHRZ_469_MONOMER
   KEGG R07237

282. MNXR63937_i
   S-adenosyl-L-homocysteine + a protein containing methylthiolated aspartate <=> S-adenosyl-L-methionine + protein polypeptide chain  (intracellular)
   Genes: MetaCyc_GHRZ_1055_MONOMER

283. Phosphoprotein phosphohydrolase, EC 3.1.3.16
   H2O + a phosphoprotein <=> protein polypeptide chain + phosphate  (intracellular)
   Genes: MetaCyc_GHRZ_226_MONOMER
   KEGG R00164

284. L-Leucyl-tRNA:protein leucyltransferase, EC 2.3.2.6
   Leu-tRNA(Leu) + protein polypeptide chain <=> L-leucyl-protein + polynucleotide  (intracellular)
   Genes: MetaCyc_GHRZ_2271_MONOMER
   KEGG R03813

285. MNXR61873_i, EC 3.1.1.29
   H2O + N-substituted aminoacyl-tRNA <=> an N-substituted amino acid + polynucleotide  (intracellular)
   Genes: MetaCyc_GHRZ_582_MONOMER

286. MNXR63935_i, EC 2.5.1.75
   Dimethylallyl diphosphate + polynucleotide <=> diphosphate(3-) + a tRNA containing N6-dimethylallyladenosine  (intracellular)
   Genes: MetaCyc_GHRZ_1068_MONOMER

287. MNXR20784_i, EC 6.3.4.5
   H(+) + canavaninosuccinate + diphosphate(3-) + AMP <=> O-ureidohomoserine + ATP + L-aspartate(1-)  (intracellular)
   Genes: MetaCyc_GHRZ_2249_MONOMER

288. MNXR23556_i, EC 2.1.3.-
   carbamoyl phosphate(2-) + L-canaline <=> O-ureidohomoserine + phosphate  (intracellular)
   Genes: MetaCyc_GHRZ_2168_MONOMER

289. MNXR63932_i, EC 2.7.7.41
   H(+) + a 1,2-diacylglycerol-3-phosphate + CTP(3-) <=> diphosphate(3-) + a CDP-2,3,4-saturated-diacylglycerol  (intracellular)
   Genes: MetaCyc_GHRZ_1571_MONOMER

290. MNXR63945_i, EC 3.1.7.2
   H(+) + diphosphate(3-) + GTP <=> H(+) + guanosine 3'-diphosphate 5'-triphosphate + H2O  (intracellular)
   Genes: MetaCyc_GHRZ_1217_MONOMER

291. MNXR20434_i, EC 2.7.7.42
   ATP + a glutamine synthase <=> diphosphate(3-) + adenylyl-glutamine synthase  (intracellular)
   Genes: MetaCyc_GHRZ_725_MONOMER

292. MNXR14612_i, EC 2.7.7.48, 2.7.7.6
   diphosphate(3-) + RNA <=> RNA + ribonucleoside triphosphate  (intracellular)
   Genes: MetaCyc_GHRZ_1243_MONOMER or MetaCyc_GHRZ_1866_MONOMER or MetaCyc_GHRZ_1922_MONOMER or MetaCyc_GHRZ_1923_MONOMER

293. MNXR17217_i, EC 2.7.7.56, 2.7.7.8
   RNA + ribonucleoside diphosphate <=> RNA + phosphate  (intracellular)
   Genes: MetaCyc_GHRZ_1710_MONOMER or MetaCyc_GHRZ_1526_MONOMER

294. MNXR61660_i, EC 3.1.27.1, 3.1.27.5
   RNA + H2O <=> a 3' phosphooligonucleotide + nucleoside 3'-phosphate  (intracellular)
   Genes: MetaCyc_GHRZ_791_MONOMER or MetaCyc_GHRZ_1141_MONOMER or MetaCyc_GHRZ_1230_MONOMER

295. MNXR61663_i, EC 3.1.27.3, 3.1.27.4
   RNA + H2O <=> a 3' phosphooligonucleotide + a 3'-phosphomononucleotide  (intracellular)
   Genes: MetaCyc_GHRZ_1230_MONOMER

296. ATP:nucleoside-diphosphate phosphotransferase, EC 2.7.4.6
   H(+) + ATP + ribonucleoside diphosphate <=> ribonucleoside triphosphate + ADP  (intracellular)
   Genes: MetaCyc_GHRZ_880_MONOMER
   KEGG R00331

297. diphosphate phosphohydrolase, EC 3.6.1.1
   H(+) + 2 phosphate <=> diphosphate(3-) + H2O  (intracellular)
   Genes: MetaCyc_GHRZ_301_MONOMER
   KEGG R00004

298. MNXR63196_i, EC 6.3.4.19
   2 H(+) + diphosphate(3-) + AMP + a [tRNAIle2]-2-lysidine34 <=> a [tRNAIle2]-cytidine34 + ATP + L-lysinium(1+)  (intracellular)
   Genes: MetaCyc_GHRZ_303_MONOMER

299. MNXR61518_i, EC 2.4.1.109
   a dolichyl β-D-mannosyl phosphate + protein polypeptide chain <=> a dolichyl phosphate + an O-D-mannosyl-protein  (intracellular)
   Genes: MetaCyc_GHRZ_568_MONOMER

300. MNXR5286_i, EC 2.1.1.107
   H(+) + 2 S-adenosyl-L-homocysteine + precorrin-2(7-) <=> 2 S-adenosyl-L-methionine + uroporphyrinogen III(8-)  (intracellular)
   Genes: MetaCyc_GHRZ_469_MONOMER

301. RXN-13826
   precorrin-7: C44H52N4O14 + S-adenosyl-L-methionine <=> precorrin-8X(7-) + S-adenosyl-L-homocysteine + 2 H(+)  (intracellular)
   Genes: MetaCyc_GHRZ_466_MONOMER

302. RXN-13824
   precorrin-6B + S-adenosyl-L-methionine <=> precorrin-7: C44H52N4O14 + S-adenosyl-L-homocysteine + CO(2) + 3 H(+)  (intracellular)
   Genes: MetaCyc_GHRZ_466_MONOMER

303. MNXR37817_i, EC 2.1.1.133
   S-adenosyl-L-homocysteine + cobalt-precorrin-5A <=> S-adenosyl-L-methionine + cobalt-precorrin-4  (intracellular)
   Genes: MetaCyc_GHRZ_451_MONOMER

304. MNXR37816_i, EC 2.1.1.131
   H(+) + S-adenosyl-L-methionine + cobalt-precorrin-3 <=> S-adenosyl-L-homocysteine + cobalt-precorrin-4  (intracellular)
   Genes: MetaCyc_GHRZ_452_MONOMER

305. MNXR4115_i, EC 2.1.1.130
   H(+) + precorrin-3A(7-) + S-adenosyl-L-homocysteine <=> S-adenosyl-L-methionine + precorrin-2(7-)  (intracellular)
   Genes: MetaCyc_GHRZ_450_MONOMER

306. S-adenosyl-L-methionine:tRNA 5-methylaminomethyl-2-thiouridine methyltransferase, EC 2.1.1.61
   H(+) + S-adenosyl-L-homocysteine + tRNA containing 5-methylaminomethyl-2-thiouridylate <=> S-adenosyl-L-methionine + a tRNA containing 5-aminomethyl-2-thiouridine  (intracellular)
   Genes: MetaCyc_GHRZ_1169_MONOMER
   KEGG R00601

307. MNXR49698_i, EC 2.1.1.-
   S-adenosyl-L-homocysteine + a methylated methyl acceptor <=> S-adenosyl-L-methionine + a demethylated methyl acceptor  (intracellular)

308. MNXR24845_i, EC 2.1.1.33
   S-adenosyl-L-homocysteine + N7-methylguanine46 in tRNA <=> guanine46 in tRNA + S-adenosyl-L-methionine  (intracellular)
   Genes: MetaCyc_GHRZ_1850_MONOMER

309. MNXR36765_i, EC 2.1.1.131
   2 H(+) + precorrin-4(8-) + S-adenosyl-L-homocysteine <=> S-adenosyl-L-methionine + precorrin-3B  (intracellular)
   Genes: MetaCyc_GHRZ_452_MONOMER

310. MNXR37261_i, EC 1.14.13.83
   H2O + NAD(+) + precorrin-3B <=> H(+) + NADH(2-) + precorrin-3A(7-) + dioxygen  (intracellular)

311. MNXR22348_i
   NADH(2-) + H2O <=> (6S)-6beta-hydroxy-1,4,5,6-tetrahydronicotinamide adenine dinucleotide  (intracellular)

312. MNXR22349_i
   NADH(2-) + H2O <=> (6R)-6beta-hydroxy-1,4,5,6-tetrahydronicotinamide adenine dinucleotide  (intracellular)

313. MNXR23948_i, EC 1.3.1.9
   H(+) + NADH(2-) + a crotonyl-[acp] <=> a butyryl-[acp] + NAD(+)  (intracellular)
   Genes: MetaCyc_GHRZ_1586_MONOMER

314. MNXR63792_i, EC 2.3.1.41
   H(+) + a butyryl-[acp] + malonyl-CoA <=> CoA + CO(2) + a 3-oxo-hexanoyl-[acp]  (intracellular)
   Genes: MetaCyc_GHRZ_1033_MONOMER

315. MNXR37880_i, EC 2.3.1.41
   CO(2) + a 3-oxo-hexanoyl-[acp] + holo-[acyl-carrier protein] <=> a butyryl-[acp] + a malonyl-[acp]  (intracellular)
   Genes: MetaCyc_GHRZ_1033_MONOMER

316. MNXR64046_i, EC 2.3.1.179
   a cis,cis-delta11,23-C42:2-[acp] + a malonyl-[acp] <=> a cis,cis-delta13,25-3-oxo-C44:2-[acp] + CO(2) + holo-[acyl-carrier protein]  (intracellular)
   Genes: MetaCyc_GHRZ_1031_MONOMER

317. MNXR62757_i, EC 2.3.1.181
   holo-[acyl-carrier protein] + a [glycine-cleavage complex H protein] N6-octanoyl-L-lysine <=> an octanoyl-[acp] + glycine cleavage system lipoyl carrier  (intracellular)
   Genes: MetaCyc_GHRZ_753_MONOMER

318. MNXR23950_i, EC 1.3.1.9
   H(+) + NADH(2-) + a trans oct-2-enoyl-[acp] <=> an octanoyl-[acp] + NAD(+)  (intracellular)
   Genes: MetaCyc_GHRZ_1586_MONOMER

319. MNXR37882_i, EC 2.3.1.41
   CO(2) + a 3-oxo-decanoyl-[acp] + holo-[acyl-carrier protein] <=> an octanoyl-[acp] + a malonyl-[acp]  (intracellular)
   Genes: MetaCyc_GHRZ_1033_MONOMER

320. MNXR63794_i, EC 2.3.1.41
   H(+) + an octanoyl-[acp] + malonyl-CoA <=> CoA + CO(2) + a 3-oxo-decanoyl-[acp]  (intracellular)
   Genes: MetaCyc_GHRZ_1033_MONOMER

321. MNXR63219_i
   H(+) + a 2(R)-hydroperoxy fatty acid <=> CO(2) + H2O + fatty aldehyde  (intracellular)

322. MNXR61463_i, EC 1.2.4.4
   H(+) + 3-methyl-2-oxobutanoate + an [apo BCAA dehydrogenase E2 protein] N6-lipoyl-L-lysine <=> an [apo BCAA dehydrogenase E2 protein] N6-S-[2-methylpropanoyl]dihydrolipoyl-L-lysine + CO(2)  (intracellular)

323. MNXR19382_i, EC 2.3.1.168
   isobutyryl-CoA + an [apo BCAA dehydrogenase E2 protein] N6-dihydrolipoyl-L-lysine <=> an [apo BCAA dehydrogenase E2 protein] N6-S-[2-methylpropanoyl]dihydrolipoyl-L-lysine + CoA  (intracellular)

324. 3-methyl-2-oxobutanoate:NAD+ oxidoreductase (CoA-mehtylpropanoylating), EC 1.2.1.25
   CoA + 3-methyl-2-oxobutanoate + NAD(+) <=> NADH(2-) + CO(2) + isobutyryl-CoA  (intracellular)
   Genes: MetaCyc_GHRZ_2127_MONOMER
   KEGG R01210

325. MNXR24112_i, EC 1.2.4.1
   H(+) + pyruvate + a [pyruvate dehydrogenase E2 protein] N6-lipoyl-L-lysine <=> CO(2) + a [pyruvate dehydrogenase E2 protein] N6-S-acetyldihydrolipoyl-L-lysine  (intracellular)
   Genes: MetaCyc_GHRZ_1039_MONOMER or MetaCyc_GHRZ_2128_MONOMER

326. MNXR62612_i
   Thiamine diphosphate + a [pyruvate dehydrogenase E2 protein] N6-S-acetyldihydrolipoyl-L-lysine <=> a [pyruvate dehydrogenase E2 protein] N6-lipoyl-L-lysine + 2-Hydroxyethyl-ThPP  (intracellular)
   Genes: MetaCyc_GHRZ_1039_MONOMER or MetaCyc_GHRZ_2128_MONOMER

327. 2-Acetolactate pyruvate-lyase (carboxylating), EC 2.2.1.6
   pyruvate + 2-Hydroxyethyl-ThPP <=> H(+) + 2-acetyllactate + Thiamine diphosphate  (intracellular)
   Genes: HMPREF0675_4421
   KEGG R03050, R04672

328. MNXR11510_i, EC 6.3.4.6
   2 H(+) + urea-1-carboxylate + ADP + phosphate <=> urea + CO(2) + H2O + ATP  (intracellular)

329. MNXR20389_i, EC 1.4.4.2
   glycine + a [glycine-cleavage complex H protein] N6-lipoyl-L-lysine <=> a [glycine-cleavage complex H protein] N6-aminomethyldihydrolipoyl-L-lysine + CO(2)  (intracellular)
   Genes: MetaCyc_GHRZ_802_MONOMER

330. MNXR20554_i, EC 1.2.4.4
   (S)-3-methyl-2-oxovalerate + an [apo BCAA dehydrogenase E2 protein] N6-lipoyl-L-lysine <=> [lipoamide acyltransferase] N6-S-[2-methylbutanoyl]dihydrolipoyl-L-lysine + CO(2)  (intracellular)

331. MNXR37192_i, EC 2.3.1.168
   2-methylbutanoyl-CoA + an [apo BCAA dehydrogenase E2 protein] N6-dihydrolipoyl-L-lysine <=> [lipoamide acyltransferase] N6-S-[2-methylbutanoyl]dihydrolipoyl-L-lysine + CoA  (intracellular)

332. (S)-3-methyl-2-oxopentanoate:NAD+ 2-oxidoreductase (CoA-methylbutanoylating), EC 1.2.1.-, 1.2.1.25
   CoA + (S)-3-methyl-2-oxovalerate + NAD(+) <=> NADH(2-) + CO(2) + 2-methylbutanoyl-CoA  (intracellular)
   Genes: MetaCyc_GHRZ_1280_MONOMER
   KEGG R03171

333. MNXR36760_i, EC 1.3.8.5
   an oxidized electron-transfer flavoprotein + 2-methylbutanoyl-CoA <=> a reduced electron-transfer flavoprotein + 2-methylbut-2-enoyl-CoA  (intracellular)

334. MNXR64201_i, EC 4.2.1.17
   H2O + 2-methylbut-2-enoyl-CoA <=> 2-methyl-3-hydroxybutyryl-CoA  (intracellular)
   Genes: MetaCyc_GHRZ_1940_MONOMER

335. MNXR61443_i, EC 1.1.1.178
   H(+) + NADH(2-) + 2-methylacetoacetyl-CoA(4-) <=> 2-methyl-3-hydroxybutyryl-CoA + NAD(+)  (intracellular)

336. MNXR23951_i, EC 1.3.1.9
   H(+) + NADH(2-) + a trans-Δ2-decenoyl-[acp] <=> a decanoyl-[acp] + NAD(+)  (intracellular)
   Genes: MetaCyc_GHRZ_1586_MONOMER

337. MNXR37883_i, EC 2.3.1.41
   CO(2) + a 3-oxo-dodecanoyl-[acp] + holo-[acyl-carrier protein] <=> a decanoyl-[acp] + a malonyl-[acp]  (intracellular)
   Genes: MetaCyc_GHRZ_1033_MONOMER

338. MNXR63795_i, EC 2.3.1.41
   H(+) + a decanoyl-[acp] + malonyl-CoA <=> CoA + CO(2) + a 3-oxo-dodecanoyl-[acp]  (intracellular)
   Genes: MetaCyc_GHRZ_1033_MONOMER

339. MNXR19607_i, EC 1.2.4.2
   2 H(+) + a [2-oxoglutarate dehydrogenase E2 protein] N6-lipoyl-L-lysine + 2-oxoglutarate <=> a [2-oxoglutarate dehydrogenase E2 protein] N6-S-succinyldihydrolipoyl-L-lysine + CO(2)  (intracellular)
   Genes: MetaCyc_GHRZ_1315_MONOMER

340. MNXR63852_i, EC 2.3.1.61
   H(+) + a [2-oxoglutarate dehydrogenase E2 protein] N6-dihydrolipoyl-L-lysine + succinyl-CoA <=> CoA + a [2-oxoglutarate dehydrogenase E2 protein] N6-S-succinyldihydrolipoyl-L-lysine  (intracellular)
   Genes: MetaCyc_GHRZ_754_MONOMER

341. MNXR61480_i, EC 1.2.7.3
   CO(2) + 2 reduced ferredoxin + succinyl-CoA <=> CoA + 2 oxidized ferredoxin + 2-oxoglutarate  (intracellular)
   Genes: MetaCyc_GHRZ_1946_MONOMER or MetaCyc_GHRZ_1947_MONOMER

342. MNXR62712_i, EC 2.6.1.-
   H(+) + 2-oxoglutarate + an aminated amine donor <=> L-glutamate + a deaminated amine donor  (intracellular)

343. MNXR37935_i, EC 6.3.2.17
   a 5,10-methylene-tetrahydrofolate + ATP + L-glutamate <=> a 5,10-methylene-tetrahydrofolate + ADP + phosphate  (intracellular)

344. MNXR37108_i, EC 6.3.2.17
   a tetrahydrofolate-glutamate + ATP + L-glutamate <=> a tetrahydrofolate-glutamate + ADP + phosphate  (intracellular)

345. MNXR3069_i, EC 1.1.1.42
   D-threo-isocitrate(3-) + NADP(+) <=> CO(2) + 2-oxoglutarate + NADPH  (intracellular)
   Genes: MetaCyc_GHRZ_1777_MONOMER

346. MNXR64030_i, EC 2.3.1.179
   a cis,cis-delta3,15-C34:2-[acp] + a malonyl-[acp] <=> a cis,cis-delta5,17-3-oxo-C36:2-[acp] + CO(2) + holo-[acyl-carrier protein]  (intracellular)
   Genes: MetaCyc_GHRZ_1031_MONOMER

347. MNXR63809_i, EC 2.3.1.-
   holo-[acyl-carrier protein] + malonyl-CoA <=> CoA + a malonate decarboxylase (malonyl form)  (intracellular)
   Genes: MetaCyc_GHRZ_1034_MONOMER

348. MNXR64090_i, EC 2.3.1.179
   a cis,cis-delta15,33-C52:2-[acp] + a malonyl-[acp] <=> a cis,cis-delta17,35-3-oxo-C54:2-[acp] + CO(2) + holo-[acyl-carrier protein]  (intracellular)
   Genes: MetaCyc_GHRZ_1031_MONOMER

349. MNXR64081_i, EC 2.3.1.179
   a cis,cis-delta3,21-C40:2-[acp] + a malonyl-[acp] <=> a cis,cis-delta5,23-3-oxo-C42:2-[acp] + CO(2) + holo-[acyl-carrier protein]  (intracellular)
   Genes: MetaCyc_GHRZ_1031_MONOMER

350. MNXR64070_i, EC 2.3.1.179
   a cis,cis-delta11,23-3-oxo-C42:2-[acp] + CO(2) + holo-[acyl-carrier protein] <=> a cis,cis-delta9,21-C40:2-[acp] + a malonyl-[acp]  (intracellular)
   Genes: MetaCyc_GHRZ_1031_MONOMER

351. MNXR64016_i, EC 2.3.1.179
   a cis,cis-delta13,31-C50:2-[acp] + a malonyl-[acp] <=> a cis,cis-delta15,33-3-oxo-C52:2-[acp] + CO(2) + holo-[acyl-carrier protein]  (intracellular)
   Genes: MetaCyc_GHRZ_1031_MONOMER

352. MNXR64069_i, EC 2.3.1.179
   a cis,cis-delta7,25-C44:2-[acp] + a malonyl-[acp] <=> a cis,cis-delta9,27-3-oxo-C46:2-[acp] + CO(2) + holo-[acyl-carrier protein]  (intracellular)
   Genes: MetaCyc_GHRZ_1031_MONOMER

353. MNXR64082_i, EC 2.3.1.179
   a cis,cis-delta11,29-3-oxo-C48:2-[acp] + CO(2) + holo-[acyl-carrier protein] <=> a cis,cis-delta9,27-C46:2-[acp] + a malonyl-[acp]  (intracellular)
   Genes: MetaCyc_GHRZ_1031_MONOMER

354. MNXR64071_i, EC 2.3.1.179
   a malonyl-[acp] + a cis,cis-delta19-37-C56:2-[acp] <=> a cis,cis-delta21,39-3-oxo-C58:2-[acp] + CO(2) + holo-[acyl-carrier protein]  (intracellular)
   Genes: MetaCyc_GHRZ_1031_MONOMER

355. MNXR64088_i, EC 2.3.1.179
   a cis,cis-delta5,17-C36:2-[acp] + a malonyl-[acp] <=> a cis,cis-delta7,19-3-oxo-C38:2-[acp] + CO(2) + holo-[acyl-carrier protein]  (intracellular)
   Genes: MetaCyc_GHRZ_1031_MONOMER

356. MNXR64048_i, EC 2.3.1.179
   a cis,cis-delta5,23-C42:2-[acp] + a malonyl-[acp] <=> a cis,cis-delta7,25-3-oxo-C44:2-[acp] + CO(2) + holo-[acyl-carrier protein]  (intracellular)
   Genes: MetaCyc_GHRZ_1031_MONOMER

357. MNXR64076_i, EC 2.3.1.179
   a cis,cis-delta15,27-C46:2-[acp] + a malonyl-[acp] <=> a cis,cis-delta17,29-3-oxo-C48:2-[acp] + CO(2) + holo-[acyl-carrier protein]  (intracellular)
   Genes: MetaCyc_GHRZ_1031_MONOMER

358. MNXR64010_i, EC 2.3.1.179
   a cis,cis-delta11,29-C48:2-[acp] + a malonyl-[acp] <=> a cis,cis-delta13,31-3-oxo-C50:2-[acp] + CO(2) + holo-[acyl-carrier protein]  (intracellular)
   Genes: MetaCyc_GHRZ_1031_MONOMER

359. MNXR37884_i, EC 2.3.1.41
   CO(2) + a 3-oxo-myristoyl-[acp] + holo-[acyl-carrier protein] <=> a dodecanoyl-[acp] + a malonyl-[acp]  (intracellular)
   Genes: MetaCyc_GHRZ_1033_MONOMER

360. MNXR37881_i, EC 2.3.1.41
   CO(2) + a 3-oxo-octanoyl-[acp] + holo-[acyl-carrier protein] <=> a malonyl-[acp] + a hexanoyl-[acp]  (intracellular)
   Genes: MetaCyc_GHRZ_1033_MONOMER

361. MNXR24531_i, EC 2.3.1.41
   CoA + CO(2) + a 3-oxo-behenoyl-[acp] <=> icosanoyl-CoA(4-) + a malonyl-[acp]  (intracellular)
   Genes: MetaCyc_GHRZ_1033_MONOMER

362. MNXR64018_i, EC 2.3.1.41
   a cis-delta19-C38:1-[acp] + a malonyl-[acp] <=> a cis-delta21-3-oxo-C40:1-[acp] + CO(2) + holo-[acyl-carrier protein]  (intracellular)
   Genes: MetaCyc_GHRZ_1033_MONOMER

363. RXN3O-1803
   a palmitoyl-[acp] + a malonyl-[acp] <=> a 3-oxo-stearoyl-[acp] + CO(2) + holo-[acyl-carrier protein]  (intracellular)
   Genes: MetaCyc_GHRZ_1033_MONOMER

364. MNXR63788_i, EC 2.3.1.41
   H(+) + a palmitoyl-[acp] + malonyl-CoA <=> a 3-oxo-stearoyl-[acp] + CoA + CO(2)  (intracellular)
   Genes: MetaCyc_GHRZ_1033_MONOMER

365. R03758, EC 1.1.1.103
   2 H(+) + L-2-amino-3-oxobutanoate <=> ammonioacetone + CO(2)  (intracellular)
   KEGG R03758

366. MNXR63796_i, EC 2.3.1.41
   H(+) + a dodecanoyl-[acp] + malonyl-CoA <=> CoA + CO(2) + a 3-oxo-myristoyl-[acp]  (intracellular)
   Genes: MetaCyc_GHRZ_1033_MONOMER

367. MNXR64033_i, EC 2.3.1.41
   a cis-delta7-C26:1-[acp] + a malonyl-[acp] <=> a cis-delta9-3-oxo-C28:1-[acp] + CO(2) + holo-[acyl-carrier protein]  (intracellular)
   Genes: MetaCyc_GHRZ_1033_MONOMER

368. MNXR37413_i, EC 2.3.1.41
   a 3-oxo-pimelyl-[acp] methyl ester + CO(2) + holo-[acyl-carrier protein] <=> a glutaryl-[acp] methyl ester + a malonyl-[acp]  (intracellular)
   Genes: MetaCyc_GHRZ_1033_MONOMER

369. MNXR64084_i, EC 2.3.1.41
   a cis-delta15-C34:1-[acp] + a malonyl-[acp] <=> a cis-delta17-3-oxo-C36:1-[acp] + CO(2) + holo-[acyl-carrier protein]  (intracellular)
   Genes: MetaCyc_GHRZ_1033_MONOMER

370. MNXR64009_i, EC 2.3.1.41
   a cis-delta17-C36:1-[acp] + a malonyl-[acp] <=> a cis-delta19-3-oxo-C38:1-[acp] + CO(2) + holo-[acyl-carrier protein]  (intracellular)
   Genes: MetaCyc_GHRZ_1033_MONOMER

371. MNXR64020_i, EC 2.3.1.41
   a cis-delta11-3-oxo-C30:1-[acp] + CO(2) + holo-[acyl-carrier protein] <=> a cis-delta9-C28:1-[acp] + a malonyl-[acp]  (intracellular)
   Genes: MetaCyc_GHRZ_1033_MONOMER

372. MNXR64045_i, EC 2.3.1.41
   a cis-delta5-C24:1-[acp] + a malonyl-[acp] <=> a cis-delta7-3-oxo-C26:1-[acp] + CO(2) + holo-[acyl-carrier protein]  (intracellular)
   Genes: MetaCyc_GHRZ_1033_MONOMER

373. MNXR37885_i, EC 2.3.1.41
   CO(2) + a 3-oxo-palmitoyl-[acp] + holo-[acyl-carrier protein] <=> a myristoyl-[acp] + a malonyl-[acp]  (intracellular)

374. MNXR23953_i, EC 1.3.1.9
   H(+) + NADH(2-) + a trans tetradec-2-enoyl-[acp] <=> a myristoyl-[acp] + NAD(+)  (intracellular)

375. MNXR63797_i, EC 2.3.1.41
   H(+) + a myristoyl-[acp] + malonyl-CoA <=> CoA + CO(2) + a 3-oxo-palmitoyl-[acp]  (intracellular)
   Genes: MetaCyc_GHRZ_1033_MONOMER

376. MNXR64034_i, EC 2.3.1.41
   a cis-delta11-C30:1-[acp] + a malonyl-[acp] <=> a cis-delta13-3-oxo-C32:1-[acp] + CO(2) + holo-[acyl-carrier protein]  (intracellular)
   Genes: MetaCyc_GHRZ_1033_MONOMER

377. MNXR64047_i, EC 2.3.1.41
   a cis-delta13-C32:1-[acp] + a malonyl-[acp] <=> a cis-delta15-3-oxo-C34:1-[acp] + CO(2) + holo-[acyl-carrier protein]  (intracellular)
   Genes: MetaCyc_GHRZ_1033_MONOMER

378. MNXR64038_i, EC 2.3.1.41
   a cis-docos-3-enoyl-[acp] + a malonyl-[acp] <=> a cis-delta5-3-oxo-C24:1-[acp] + CO(2) + holo-[acyl-carrier protein]  (intracellular)
   Genes: MetaCyc_GHRZ_1033_MONOMER

379. MNXR61508_i, EC 2.3.1.41
   CO(2) + a 3-oxoacyl-[acp] + holo-[acyl-carrier protein] <=> a malonyl-[acp] + acyl-[acyl-carrier protein]  (intracellular)
   Genes: MetaCyc_GHRZ_1033_MONOMER

380. MNXR47463_i, EC 2.3.1.41
   CO(2) + an acetoacetyl-[acp] + holo-[acyl-carrier protein] <=> acetyl-[acyl-carrier protein] + a malonyl-[acp]  (intracellular)

381. acyl-[acyl-carrier-protein]:NAD+ oxidoreductase, EC 1.3.1.9
   H(+) + NADH(2-) + a trans-2-enoyl-[acyl-carrier protein] <=> NAD(+) + acyl-[acyl-carrier protein]  (intracellular)
   Genes: MetaCyc_GHRZ_1586_MONOMER
   KEGG R01403

382. MNXR23954_i, EC 1.3.1.9
   H(+) + NADH(2-) + a trans hexadecenoyl-[acp] <=> a palmitoyl-[acp] + NAD(+)  (intracellular)
   Genes: MetaCyc_GHRZ_1586_MONOMER

383. MNXR23934_i, EC 1.3.1.9
   H(+) + NADH(2-) + a trans-octadec-2-enoyl-[acp] <=> a stearoyl-[acp] + NAD(+)  (intracellular)

384. MNXR23949_i, EC 1.3.1.9
   H(+) + NADH(2-) + a trans hex-2-enoyl-[acp] <=> a hexanoyl-[acp] + NAD(+)  (intracellular)

385. MNXR63793_i, EC 2.3.1.41
   H(+) + a hexanoyl-[acp] + malonyl-CoA <=> CoA + CO(2) + a 3-oxo-octanoyl-[acp]  (intracellular)
   Genes: MetaCyc_GHRZ_1033_MONOMER

386. MNXR23952_i, EC 1.3.1.9
   H(+) + NADH(2-) + a trans dodec-2-enoyl-[acp] <=> a dodecanoyl-[acp] + NAD(+)  (intracellular)

387. MNXR4977_i, EC 1.1.1.58
   H(+) + NADH(2-) + D-tagaturonate <=> D-altronate + NAD(+)  (intracellular)
   Genes: MetaCyc_GHRZ_2386_MONOMER

388. MNXR37188_i, EC 1.1.1.57
   H(+) + NADH(2-) + keto-D-fructuronate <=> D-mannonate + NAD(+)  (intracellular)
   Genes: MetaCyc_GHRZ_2386_MONOMER

389. MNXR23444_i, EC 1.14.99.40
   H(+) + NADH(2-) + FMNH2 + dioxygen <=> 5,6-dimethylbenzimidazole + D-erythrose 4-phosphate(2-) + unknown + NAD(+)  (intracellular)
   Genes: MetaCyc_GHRZ_1001_MONOMER

390. Dihydrolipoamide:NAD+ oxidoreductase, EC 1.8.1.4
   H(+) + NADH(2-) + lipoamide <=> (R)-dihydrolipoamide + NAD(+)  (intracellular)
   Genes: MetaCyc_GHRZ_1759_MONOMER or MetaCyc_GHRZ_1280_MONOMER
   KEGG R01698

391. MNXR22918_i, EC 1.8.1.4
   H(+) + NADH(2-) + an [apo BCAA dehydrogenase E2 protein] N6-lipoyl-L-lysine <=> an [apo BCAA dehydrogenase E2 protein] N6-dihydrolipoyl-L-lysine + NAD(+)  (intracellular)
   Genes: MetaCyc_GHRZ_1280_MONOMER

392. MNXR22917_i, EC 1.8.1.4
   H(+) + NADH(2-) + a [2-oxoglutarate dehydrogenase E2 protein] N6-lipoyl-L-lysine <=> a [2-oxoglutarate dehydrogenase E2 protein] N6-dihydrolipoyl-L-lysine + NAD(+)  (intracellular)
   Genes: MetaCyc_GHRZ_1280_MONOMER

393. MNXR61473_i, EC 1.8.1.4
   H(+) + NADH(2-) + a [lipoyl-carrier protein] N6-lipoyl-L-lysine <=> a [lipoyl-carrier protein] N6-dihydrolipoyl-L-lysine + NAD(+)  (intracellular)
   Genes: MetaCyc_GHRZ_1759_MONOMER or MetaCyc_GHRZ_1280_MONOMER

394. RXN-13872
   NAD(+) <=> cyclic ADP-ribose: C15H20N5O13P2 + nicotinamide  (intracellular)

395. RXN-13873
   cyclic ADP-ribose: C15H20N5O13P2 + H2O <=> ADP-D-ribose + H(+)  (intracellular)

396. MNXR62331_i, EC 1.2.1.27
   H(+) + NADH(2-) + bicarbonate + propanoyl-CoA <=> CoA + H2O + NAD(+) + (S)-methylmalonate semialdehyde  (intracellular)

397. RXN-14056
   (R)-methylmalonate-semialdehyde <=> (S)-methylmalonate semialdehyde  (intracellular)

398. ATP:NADH 2'-phosphotransferase, EC 2.7.1.86
   H(+) + NADPH + ADP <=> NADH(2-) + ATP  (intracellular)
   Genes: MetaCyc_GHRZ_1433_MONOMER
   KEGG R00105

399. MNXR9877_i, EC 3.6.1.18, 3.6.1.22, 3.6.1.9
   2 H(+) + AMP + NMNH <=> NADH(2-) + H2O  (intracellular)
   Genes: MetaCyc_GHRZ_1098_MONOMER

400. MNXR62024_i, EC 1.3.8.-
   H(+) + isobutyryl-CoA + FAD <=> H(+) + FADH2 + methylacrylyl-CoA  (intracellular)
   Genes: MetaCyc_GHRZ_2265_MONOMER

401. MNXR62029_i, EC 4.2.1.17
   H2O + methylacrylyl-CoA <=> 3-hydroxy-2-methylpropanoyl-CoA(4-)  (intracellular)
   Genes: MetaCyc_GHRZ_1940_MONOMER

402. 3-Hydroxy-2-methylpropanoyl-CoA hydrolase, EC 3.1.2.4
   H(+) + CoA + 3-hydroxy-2-isobutyrate <=> 3-hydroxy-2-methylpropanoyl-CoA(4-) + H2O  (intracellular)
   Genes: MetaCyc_GHRZ_1940_MONOMER
   KEGG R03352

403. MNXR22215_i
   2 Fe(2+) + 2 dioxygen <=> 2 Fe(3+) + 2 superoxide  (intracellular)

404. MNXR62621_i
   H(+) + Fe(2+) + hydrogen peroxide <=> Fe(3+) + H2O + hydroxyl  (intracellular)

405. MNXR62372_i
   H(+) + 8-oxo-dGTP <=> dGTP(3-) + hydroxyl  (intracellular)

406. MNXR62371_i
   H(+) + 8-oxo-GTP <=> GTP + hydroxyl  (intracellular)

407. MNXR24366_i
   H2O + dGTP(3-) + an oxidized flavodoxin <=> a reduced flavodoxin + GTP  (intracellular)

408. MNXR24363_i
   H2O + dCTP(3-) + an oxidized flavodoxin <=> a reduced flavodoxin + CTP(3-)  (intracellular)

409. MNXR24364_i
   H2O + an oxidized flavodoxin + dUTP(3-) <=> UTP (3-) + a reduced flavodoxin  (intracellular)

410. MNXR24365_i
   H2O + dATP + an oxidized flavodoxin <=> ATP + a reduced flavodoxin  (intracellular)

411. superoxide:superoxide oxidoreductase, EC 1.15.1.1
   2 H(+) + 2 superoxide <=> hydrogen peroxide + dioxygen  (intracellular)
   Genes: MetaCyc_GHRZ_1859_MONOMER
   KEGG R00275

412. MNXR22261_i, EC 1.4.3.19
   H(+) + 2-iminoacetate + hydrogen peroxide <=> glycine + dioxygen  (intracellular)
   Genes: MetaCyc_GHRZ_565_MONOMER

413. MNXR36124_i, EC 3.4.11.2
   S-alkyl-L-cysteine + glycine <=> a [Cys-Gly]-S-conjugate + H2O  (intracellular)
   Genes: MetaCyc_GHRZ_1652_MONOMER or MetaCyc_GHRZ_2028_MONOMER

414. MNXR63160_i, EC 3.4.11.2
   H2O + 4-hydroxy-2-nonenal-[Cys-Gly] conjugate <=> glycine + 4-hydroxy-2-nonenal-[L-Cys] conjugate  (intracellular)

415. MNXR32575_i, EC 4.2.1.75
   H2O + uroporphyrinogen III(8-) <=> hydroxymethylbilane  (intracellular)
   Genes: MetaCyc_GHRZ_344_MONOMER or MetaCyc_GHRZ_362_MONOMER

416. MNXR37222_i, EC 2.5.1.61
   4 H(+) + H2O + 4 porphobilinogen(1-) <=> 4 H(+) + 4 NH4(+) + hydroxymethylbilane  (intracellular)
   Genes: MetaCyc_GHRZ_345_MONOMER

417. R07641, EC 6.3.4.16, 6.3.5.5
   2 H(+) + carbamoyl phosphate(2-) + 2 ADP + phosphate <=> NH4(+) + 2 ATP + bicarbonate  (intracellular)
   Genes: MetaCyc_GHRZ_1048_MONOMER or MetaCyc_GHRZ_1049_MONOMER
   KEGG R07641

418. MNXR6776_i, EC 4.1.1.31
   oxaloacetate + phosphate <=> bicarbonate + phosphoenolpyruvate  (intracellular)

419. Phosphoenolpyruvate:glycerone phosphotransferase, EC 2.7.1.121
   pyruvate + glycerone phosphate <=> glycerone + phosphoenolpyruvate  (intracellular)
   Genes: MetaCyc_GHRZ_1992_MONOMER or MetaCyc_GHRZ_1993_MONOMER
   KEGG R01012

420. MNXR61613_i, EC 2.7.3.9
   pyruvate + 3'-phospho-L-histidine <=> a [protein]-L-histidine + phosphoenolpyruvate  (intracellular)
   Genes: MetaCyc_GHRZ_390_MONOMER

421. MNXR62005_i, EC 2.7.1.69
   3'-phospho-L-histidine + alpha-lactose <=> lactose 6-phosphate + a [protein]-L-histidine  (intracellular)
   Genes: MetaCyc_GHRZ_338_MONOMER or MetaCyc_GHRZ_1537_MONOMER or MetaCyc_GHRZ_1538_MONOMER or MetaCyc_GHRZ_1539_MONOMER or MetaCyc_GHRZ_2286_MONOMER

422. MNXR61950_i, EC 2.7.1.69
   H2O + a [protein]-L-histidine + D-fructofuranose 1-phosphate(2-) <=> keto-D-fructose + 3'-phospho-L-histidine  (intracellular)
   Genes: MetaCyc_GHRZ_338_MONOMER or MetaCyc_GHRZ_1537_MONOMER or MetaCyc_GHRZ_1538_MONOMER or MetaCyc_GHRZ_1539_MONOMER or MetaCyc_GHRZ_2286_MONOMER

423. MNXR61610_i, EC 2.7.1.69
   sucrose + 3'-phospho-L-histidine <=> a [protein]-L-histidine + sugar phosphate  (intracellular)
   Genes: MetaCyc_GHRZ_735_MONOMER or MetaCyc_GHRZ_1193_MONOMER or MetaCyc_GHRZ_338_MONOMER or MetaCyc_GHRZ_1537_MONOMER or MetaCyc_GHRZ_1538_MONOMER or MetaCyc_GHRZ_1539_MONOMER or MetaCyc_GHRZ_2286_MONOMER

424. MNXR19579_i, EC 2.7.13.3
   H(+) + a protein N-phospho-L-histidine + ADP <=> ATP + a [protein]-L-histidine  (intracellular)
   Genes: MetaCyc_GHRZ_69_MONOMER or MetaCyc_GHRZ_334_MONOMER or MetaCyc_GHRZ_398_MONOMER or MetaCyc_GHRZ_445_MONOMER or MetaCyc_GHRZ_914_MONOMER or MetaCyc_GHRZ_975_MONOMER or MetaCyc_GHRZ_992_MONOMER or MetaCyc_GHRZ_1127_MONOMER or MetaCyc_GHRZ_1319_MONOMER or MetaCyc_GHRZ_1366_MONOMER or MetaCyc_GHRZ_2077_MONOMER or MetaCyc_GHRZ_2150_MONOMER